Carotenoid biosynthesis - Brucella suis ATCC 23445
KEGG pathway bmt00906
Organism: Brucella suis ATCC 23445 (Prokaryotes > Bacteria > Alphaproteobacteria > Brucella)
Projected from a reference pathway through KEGG orthologs, so not all of it need apply to this organism.
Class: Metabolism > Metabolism of terpenoids and polyketides

Reactions:
Geranylgeranyl diphosphate => Prephytoene diphosphate. 2 Geranylgeranyl diphosphate <=> Diphosphate + Prephytoene diphosphate (R02065, EC 2.5.1.32). Catalysed by 15-cis-phytoene synthase: crtB (BSUIS_A0932).
Prephytoene diphosphate => 15-cis-Phytoene. Prephytoene diphosphate <=> Diphosphate + 15-cis-Phytoene (R04218, EC 2.5.1.32). Catalysed by 15-cis-phytoene synthase: crtB.
Prephytoene diphosphate => 15-cis-Phytoene. Prephytoene diphosphate <=> all-trans-Phytoene + Diphosphate (R07270, EC 2.5.1.32). Catalysed by 15-cis-phytoene synthase: crtB.
